Pathway: Proteasome - Mycolicibacterium smegmatis INHR1
KEGG pathway msn03050
Organism: Mycolicibacterium smegmatis INHR1 (Prokaryotes > Bacteria > Actinomycetota > Mycolicibacterium)
The steps and any description are KEGG's general ones. This genome's genes are matched to them by orthology.
Class: Genetic Information Processing > Folding, sorting and degradation

[Genes]
  LI99_19395: ATPase AAA [K13527]
  LI99_19350: proteasome subunit alpha [K03432; EC 3.4.25.1]
  LI99_19355: proteasome subunit beta [K03433; EC 3.4.25.1]
